A KEGG organism pathway
Organism: Bdellovibrio bacteriovorus 109J (Prokaryotes > Bacteria > Bdellovibrionota > Bdellovibrio)
Projected from a reference pathway through KEGG orthologs, so not all of it need apply to this organism.

Reaction sequence 1 (genes listed for only part of it)
(1) UDP-N-acetyl-alpha-D-glucosamine => UDP-3-O-(3-hydroxytetradecanoyl)-N-acetylglucosamine. (3R)-3-Hydroxytetradecanoyl-[acyl-carrier protein] + UDP-N-acetyl-alpha-D-glucosamine <=> Acyl-carrier protein + UDP-3-O-(3-hydroxytetradecanoyl)-N-acetylglucosamine (R04567, EC 2.3.1.129). Catalysed by UDP-N-acetylglucosamine acyltransferase: EP01_03705.
(2) UDP-3-O-(3-hydroxytetradecanoyl)-N-acetylglucosamine => UDP-3-O-(3-hydroxytetradecanoyl)-D-glucosamine. UDP-3-O-(3-hydroxytetradecanoyl)-N-acetylglucosamine + H2O <=> UDP-3-O-(3-hydroxytetradecanoyl)-D-glucosamine + Acetate (R04587, EC 3.5.1.108). Catalysed by UDP-3-O-[3-hydroxymyristoyl] N-acetylglucosamine deacetylase: EP01_08585.
(3) UDP-3-O-(3-hydroxytetradecanoyl)-D-glucosamine => UDP-2,3-bis(3-hydroxytetradecanoyl)glucosamine. UDP-3-O-(3-hydroxytetradecanoyl)-D-glucosamine + (3R)-3-Hydroxytetradecanoyl-[acyl-carrier protein] <=> UDP-2,3-bis(3-hydroxytetradecanoyl)glucosamine + Acyl-carrier protein (R04550, EC 2.3.1.191). Catalysed by UDP-3-O-[3-hydroxymyristoyl] glucosamine N-acyltransferase: EP01_14875.
(4) UDP-2,3-bis(3-hydroxytetradecanoyl)glucosamine => Lipid X. UDP-2,3-bis(3-hydroxytetradecanoyl)glucosamine + H2O <=> UMP + Lipid X (R04549, EC 3.6.1.54). Catalysed by UDP-2,3-diacylglucosamine hydrolase: EP01_01230.
(5) UDP-2,3-bis(3-hydroxytetradecanoyl)glucosamine + Lipid X => Lipid A disaccharide. UDP-2,3-bis(3-hydroxytetradecanoyl)glucosamine + Lipid X <=> UDP + Lipid A disaccharide (R04606, EC 2.4.1.182). Catalysed by lipid-A-disaccharide synthase: EP01_03715.
(6) Lipid A disaccharide => 2,3,2'3'-Tetrakis(3-hydroxytetradecanoyl)-D-glucosaminyl-1,6-beta-D-glucosamine 1,4'-bisphosphate. ATP + Lipid A disaccharide <=> ADP + 2,3,2'3'-Tetrakis(3-hydroxytetradecanoyl)-D-glucosaminyl-1,6-beta-D-glucosamine 1,4'-bisphosphate (R04657, EC 2.7.1.130). Catalysed by tetraacyldisaccharide 4'-kinase: EP01_03720.
(7) 2,3,2'3'-Tetrakis(3-hydroxytetradecanoyl)-D-glucosaminyl-1,6-beta-D-glucosamine 1,4'-bisphosphate => 3-Deoxy-D-manno-octulosonyl-lipid IV(A). 2,3,2'3'-Tetrakis(3-hydroxytetradecanoyl)-D-glucosaminyl-1,6-beta-D-glucosamine 1,4'-bisphosphate + CMP-3-deoxy-D-manno-octulosonate <=> 3-Deoxy-D-manno-octulosonyl-lipid IV(A) + CMP (R04658, EC 2.4.99.12). Catalysed by 3-deoxy-D-manno-octulosonic-acid transferase: EP01_08085.
(8) 3-Deoxy-D-manno-octulosonyl-lipid IV(A) => KDO2-lipid IVA. 3-Deoxy-D-manno-octulosonyl-lipid IV(A) + CMP-3-deoxy-D-manno-octulosonate <=> KDO2-lipid IVA + CMP (R05074, EC 2.4.99.13). Catalysed by 3-deoxy-D-manno-octulosonic-acid transferase: EP01_08085.
(9) KDO2-lipid IVA => Lauroyl-KDO2-lipid IV(A). Dodecanoyl-[acyl-carrier protein] + KDO2-lipid IVA <=> Lauroyl-KDO2-lipid IV(A) + Acyl-carrier protein (R05146, EC 2.3.1.241). Catalysed by Kdo2-lipid IVA lauroyltransferase/acyltransferase: EP01_03725.
(10) Lauroyl-KDO2-lipid IV(A) => KDO2-lipid A. Reaction R05075. No gene is listed for this step.

Further reactions
* 4'-Dephosphorylated 1-PEtN-KDO-lipid A => H. pylori KDO-lipid A. 4'-Dephosphorylated 1-PEtN-KDO-lipid A + H2O <=> H. pylori KDO-lipid A + (R)-3-(Tetradecanoyloxy)hexadecanoic acid (R12204, EC 3.1.1.-). Catalysed by lipid A 3-O-deacylase: EP01_05875.
* KDO2-lipid A => 3'-O-Deacylated KDO2-lipid A. KDO2-lipid A + H2O <=> 3'-O-Deacylated KDO2-lipid A + (R)-3-(Tetradecanoyloxy)tetradecanoic acid (R12196, EC 3.1.1.-). Catalysed by lipid A 3-O-deacylase: EP01_05875.
* D-Arabinose 5-phosphate => 3-Deoxy-D-manno-octulosonate 8-phosphate. 3-Deoxy-D-manno-octulosonate 8-phosphate + Orthophosphate <=> Phosphoenolpyruvate + D-Arabinose 5-phosphate + H2O (R03254, EC 2.5.1.55). Catalysed by 2-dehydro-3-deoxyphosphooctonate aldolase (KDO 8-P synthase): EP01_07530.
* 3-Deoxy-D-manno-octulosonate 8-phosphate => 3-Deoxy-D-manno-octulosonate. 3-Deoxy-D-manno-octulosonate 8-phosphate + H2O <=> 3-Deoxy-D-manno-octulosonate + Orthophosphate (R03350, EC 3.1.3.45). Catalysed by 3-deoxy-D-manno-octulosonate 8-phosphate phosphatase (KDO 8-P phosphatase): EP01_18375.
* 3-Deoxy-D-manno-octulosonate => CMP-3-deoxy-D-manno-octulosonate. CTP + 3-Deoxy-D-manno-octulosonate <=> Diphosphate + CMP-3-deoxy-D-manno-octulosonate (R03351, EC 2.7.7.38). Catalysed by 3-deoxy-manno-octulosonate cytidylyltransferase (CMP-KDO synthetase): EP01_18260.
* D-glycero-beta-D-manno-Heptose 7-phosphate => D-glycero-beta-D-manno-Heptose 1,7-bisphosphate. ATP + D-glycero-beta-D-manno-Heptose 7-phosphate <=> ADP + D-glycero-beta-D-manno-Heptose 1,7-bisphosphate (R05646, EC 2.7.1.167). Catalysed by D-glycero-beta-D-manno-heptose-7-phosphate kinase: EP01_17865.
* ADP-D-glycero-beta-D-manno-heptose <=> ADP-L-glycero-beta-D-manno-heptose (R05176, EC 5.1.3.20). Catalysed by ADP-L-glycero-D-manno-heptose 6-epimerase: EP01_02865.
* D-glycero-alpha-D-manno-Heptose 7-phosphate => D-glycero-alpha-D-manno-Heptose 1,7-bisphosphate. D-glycero-alpha-D-manno-Heptose 7-phosphate + ATP <=> D-glycero-alpha-D-manno-Heptose 1,7-bisphosphate + ADP (R09770, EC 2.7.1.168). Catalysed by D-glycero-alpha-D-manno-heptose-7-phosphate kinase: EP01_15225.
* Octadecanoyl-[acyl-carrier protein] + H. pylori KDO2-lipid IVA <=> Stearoyl-KDO2-lipid IVA + Acyl-carrier protein (R12193, EC 2.3.1.-). Catalysed by Kdo2-lipid IVA lauroyltransferase/acyltransferase: EP01_03725.
* D-Arabinose 5-phosphate <=> D-Ribulose 5-phosphate (R01530, EC 5.3.1.13). Catalysed by arabinose-5-phosphate isomerase: EP01_18270.
* 3-Deoxy-D-manno-octulosonyl-lipid IV(A) + CMP-3-deoxy-D-manno-octulosonate <=> Di[3-deoxy-D-manno-octulosonyl]-lipid IV(A) + CMP (R06285, EC 2.4.99.13). Catalysed by 3-deoxy-D-manno-octulosonic-acid transferase: EP01_08085.

Other genes on the map
* EP01_03745: ADP-heptose--LPS heptosyltransferase [K02843; EC 2.4.99.24]

This pathway is Lipopolysaccharide biosynthesis - Bdellovibrio bacteriovorus 109J.
KEGG pathway bbac00540
Class: Metabolism > Glycan biosynthesis and metabolism
